One subsystem of Lahtvee2016 - Automatically generated model for S. cerevisiae - temp33_2 (BioModels MODEL1511100023), a genome-scale metabolic model of Saccharomyces cerevisiae: 11 reactions.

1. Branched-chain-amino-acid aminotransferase, cytosolic, EC 2.6.1.42
   L-glutamate + 3-methyl-2-oxopentanoate ⇌ 2-oxoglutarate + L-isoleucine  (cytosol)

2. Branched-chain-amino-acid aminotransferase, cytosolic, EC 2.6.1.42
   (R)-3-methyl-2-oxobutanoate + L-glutamate ⇌ L-valine + 2-oxoglutarate  (cytosol)

3. Branched-chain-amino-acid aminotransferase, cytosolic, EC 2.6.1.42
   L-glutamate + 4-methyl-2-oxopentanoate ⇌ 2-oxoglutarate + L-leucine  (cytosol)

4. 3-isopropylmalate dehydrogenase, EC 1.1.1.85
   NAD(+) + 2-isopropylmalate → NADH + 4-methyl-2-oxopentanoate + CO2  (cytosol)

5. Acetolactate synthase catalytic subunit, mitochondrial, EC 2.2.1.6
   pyruvate + 2-oxobutanoate → acetohydroxybutyrate + CO2  (mitochondria)

6. Ketol-acid reductoisomerase, mitochondrial, EC 1.1.1.86
   NADPH + acetohydroxybutyrate → NADP(+) + (2R,3R)-2,3-dihydroxy-3-methylpentanoate  (mitochondria)

7. Dihydroxy-acid dehydratase, mitochondrial, EC 4.2.1.9
   (2R,3R)-2,3-dihydroxy-3-methylpentanoate → 3-methyl-2-oxopentanoate + H2O  (mitochondria)

8. Acetolactate synthase catalytic subunit, mitochondrial, EC 2.2.1.6
   2 pyruvate → 2-acetolactate + CO2  (mitochondria)

9. Ketol-acid reductoisomerase, mitochondrial, EC 1.1.1.86
   NADPH + 2-acetolactate → NADP(+) + (R)-3-hydroxy-3-methyl-2-oxobutanoate  (mitochondria)

10. Dihydroxy-acid dehydratase, mitochondrial, EC 4.2.1.9
   (R)-3-hydroxy-3-methyl-2-oxobutanoate → (R)-3-methyl-2-oxobutanoate + H2O  (mitochondria)

11. 2-isopropylmalate synthase, EC 2.3.3.13
   acetyl-CoA + (R)-3-methyl-2-oxobutanoate + H2O → CoA + 2-isopropylmalate  (mitochondria)

Subsystem: Branched chain amino acid metabolism (valine, leucine, and isoleucine)